One subsystem of AGORA2 Streptococcus agalactiae FSL S3 014, a genome-scale metabolic model of Streptococcus agalactiae FSL S3 014, version 2.01: 61 reactions and 35 genes.

1. R07384
   CMP + 2 H+ + Plasmenylethanolamine <=> 1-Alkenyl-2-acylglycerol + CDP-ethanolamine(1-)  (cytosol)
   Genes: mraY [WP_000480020.1] or SAG0039_RS114495

2. CDP-glycerol polyglycerophosphate glycerophosphotransferase
   N-Acetyl-beta-D-mannosaminyl-1,4-N-acetyl-D- glucosaminyldiphosphoundecaprenol + 45 CDPglycerol <=> 45 CMP + 45 H+ + Prenol-45n teichoic acid  (cytosol)

3. D-alanine-polyphosphoribitol ligase
   45 D-alanine + 45 ATP + Prenol-45n teichoic acid => 45 AMP + 45 H2O + 45 Diphosphate + Prenol-45n teichoic acid-alanine substituted  (cytosol)
   Genes: SAG0039_RS115820 and SAG0039_RS115810 and (dltC [WP_000351975.1] or SAG0039_RS115815) and SAG0039_RS115825

4. Teichoic acid D-alanine substituted export
   Peptidoglycan polymer (n-1 subunits) + Prenol-45n teichoic acid-alanine substituted <=> glycerol teichoic acid (n=45), linked, D-ala substituted + Undecaprenyl phosphate  (cytosol)

5. UDP-N-acetylglucosamine:undecaprenylphosphate N-acetylglucosamine -1-phosphate transferase, EC 2.7.8.33
   UDP-N-acetyl-alpha-D-glucosamine(2-) + Undecaprenyl phosphate => UMP + Undecaprenyl diphospho N-acetyl-glucosamine  (cytosol)
   Genes: SAG0039_RS120200

6. Minor teichoic acid synthesis (n=30)
   H2O + 30 UDP-N-acetyl-D-galactosamine(2-) + 30 UDPglucose <=> minor teichoic acid (acetylgalactosamine glucose phosphate, n=30) + 30 UDP + 30 UMP  (cytosol)

7. phospho-N-acetylmuramoyl-pentapeptide-transferase (gamma-glutamate), EC 2.7.8.13
   UDP-N-acetylmuramoyl-L-alanyl-gamma-D-glutamyl-L-lysyl-D-alanyl-D-alanine + Undecaprenyl phosphate => Undecaprenyl-diphospho-N-acetylmuramoyl-L-alanyl-gamma-D-glutamyl-L-lysyl-D-alanyl-D-alanine + UMP  (cytosol)
   Genes: SAG0039_RS114495 or mraY [WP_000480020.1]

8. UDP-N-acetylglucosamine-N-acetylmuramyl-(pentapeptide)pyrophosphoryl-undecaprenol N-acetylglucosamine transferase, EC 2.4.1.227
   Undecaprenyl-diphospho-N-acetylmuramoyl-L-alanyl-gamma-D-glutamyl-L-lysyl-D-alanyl-D-alanine + UDP-N-acetyl-alpha-D-glucosamine(2-) => H+ + Undecaprenyl-diphospho-N-acetylmuramoyl-(N-acetylglucosamine)-L-alanyl-gamma-D-glutamyl-L-lysyl-D-alanyl-D-alanine + UDP  (cytosol)
   Genes: SAG0039_RS119180 or QOR44_RS02635 [WP_000516700.1]

9. glutamine synthetase (uaaGgla), EC 6.3.1.2
   ATP + Ammonium + Undecaprenyl-diphospho-N-acetylmuramoyl-(N-acetylglucosamine)-L-alanyl-gamma-D-glutamyl-L-lysyl-D-alanyl-D-alanine => ADP + H+ + phosphate + Undecaprenyl-diphospho-N-acetylmuramoyl-(N-acetylglucosamine)-L-alanyl-D-isoglutaminyl-L-lysyl-D-alanyl-D-alanine  (cytosol)
   Genes: SAG0039_RS115690

10. phospho-N-acetylmuramoyl-pentapeptide-transferase (meso-2,6-diaminopimelate), EC 2.7.8.13
   Undecaprenyl phosphate + UDP-N-acetylmuramoyl-L-alanyl-D-glutamyl-meso-2,6-diaminopimeloyl-D-alanyl-D-alanine => Undecaprenyl-diphospho-N-acetylmuramoyl-L-alanyl-D-glutamyl-meso-2,6-diaminopimeloyl-D-alanyl-D-alanine + UMP  (cytosol)
   Genes: mraY [WP_000480020.1] or SAG0039_RS114495

11. UDP-N-acetylglucosamine-N-acetylmuramyl-(pentapeptide)pyrophosphoryl-undecaprenol N-acetylglucosamine transferase, EC 2.4.1.227
   UDP-N-acetyl-alpha-D-glucosamine(2-) + Undecaprenyl-diphospho-N-acetylmuramoyl-L-alanyl-D-glutamyl-meso-2,6-diaminopimeloyl-D-alanyl-D-alanine => H+ + Undecaprenyl-diphospho-N-acetylmuramoyl-(N-acetylglucosamine)-L-ala-D-glu-meso-2,6-diaminopimeloyl-D-ala-D-ala + UDP  (cytosol)
   Genes: SAG0039_RS119180 or QOR44_RS02635 [WP_000516700.1]

12. glutamine synthetase (uaagmda), EC 6.3.1.2
   ATP + Ammonium + Undecaprenyl-diphospho-N-acetylmuramoyl-(N-acetylglucosamine)-L-ala-D-glu-meso-2,6-diaminopimeloyl-D-ala-D-ala => ADP + H+ + phosphate + Undecaprenyl-diphospho-N-acetylmuramoyl-(N-acetylglucosamine)-L-alanyl-D-glutaminyl-meso-2,6-diaminopimeloyl-D-alanyl-D-alanine  (cytosol)
   Genes: SAG0039_RS115690

13. Peptidoglycan subunit synthesis
   Peptidoglycan polymer (n-1 subunits) + H+ + Undecaprenyl-diphospho-N-acetylmuramoyl-(N-acetylglucosamine)-L-ala-D-glu-meso-2,6-diaminopimeloyl-D-ala-D-ala => Peptidoglycan polymer (n subunits) + CO2 + Undecaprenyl diphosphate  (cytosol)
   Genes: SAG0039_RS119650 or SAG0039_RS117455 or SAG0039_RS114545

14. undecaprenyl-diphosphatase, EC 3.6.1.27
   H2O + Undecaprenyl diphosphate => H+ + phosphate + Undecaprenyl phosphate  (cytosol)
   Genes: WP_000905325.1 or SAG0039_RS120190

15. Teichoic acid glucose substituted export
   Peptidoglycan polymer (n-1 subunits) + Prenol-45n teichoic acid-glucose substituted <=> glycerol teichoic acid (n=45), linked, glucose substituted + Undecaprenyl phosphate  (cytosol)

16. Teichoic acid unsubstituted export
   Peptidoglycan polymer (n-1 subunits) + Prenol-45n teichoic acid <=> glycerol teichoic acid (n=45), linked, unsubstituted + Undecaprenyl phosphate  (cytosol)

17. Polyglycerol-phosphate alpha-glucosyltransferase
   Prenol-45n teichoic acid + 45 UDPglucose <=> 45 H+ + Prenol-45n teichoic acid-glucose substituted + 45 UDP  (cytosol)

18. Ethanolamine ammonia-lyase, EC 4.3.1.7
   Ethanolamine => Acetaldehyde + Ammonium  (cytosol)
   Genes: WP_000572890.1 or SAG0039_RS120600

19. glucosamine-1-phosphate N-acetyltransferase, EC 2.3.1.157
   Acetyl-CoA + D-Glucosamine 1-phosphate => N-Acetyl-D-glucosamine 1-phosphate + CoA + H+  (cytosol)
   Genes: 1154797.3.1052_5_4.peg

20. glutamine synthetase (uaaAgld), EC 6.3.1.2
   ATP + Ammonium + Undecaprenyl-diphospho-N-acetylmuramoyl-(N-acetylglucosamine)-L-alanyl-D-glutamyl-L-lysyl-D-alanyl-D-alanine => ADP + H+ + phosphate + Undecaprenyl-diphospho-N-acetylmuramoyl-(N-acetylglucosamine)-L-alanyl-D-glutaminyl-L-lysyl-D-alanyl-D-alanine  (cytosol)
   Genes: SAG0039_RS115690

21. Hexadecanoyl(palmitoyl)-glycerol-3-phosphate O-acyltransferase
   Glycerol 3-phosphate + fa6coa,Iso-C16:0 CoA Isohexadecanoyl-CoA <=> 1-hexadecanoyl-sn-glycerol 3-phosphate + CoA  (cytosol)
   Genes: WP_001021324.1 or (SAG0039_RS121690 and SAG0039_RS120725)

22. isoheptadecanoyl-UDP-glucosyltransferase (monoglucosyl)
   1,2-Diisoheptadecanoyl-sn-glycerol + UDPglucose <=> H+ + Monoglucosyl-1,2 diisoheptadecanoylglycerol + UDP  (cytosol)

23. isoheptadecanoyl-UDP-glucosyltransferase (diglucosyl)
   Monoglucosyl-1,2 diisoheptadecanoylglycerol + UDPglucose <=> Diglucosyl-1,2 diisoheptadecanoylglycerol + H+ + UDP  (cytosol)

24. isoheptadecanoyl-lipoteichoic acid synthesis (n=24), linked, unsubstituted, EC 2.7.8.12
   24 CDPglycerol + Diglucosyl-1,2 diisoheptadecanoylglycerol <=> 24 CMP + 24 H+ + Isoheptadecanoyllipoteichoic acid (n=24), linked, unsubstituted  (cytosol)

25. Isoheptadecanoyl-lipoteichoic acid synthesis n=24 linked glucose substituted
   Isoheptadecanoyllipoteichoic acid (n=24), linked, unsubstituted + 24 UDPglucose <=> 24 H+ + Isoheptadecanoyllipoteichoic acid (n=24), linked, glucose substituted + 24 UDP  (cytosol)

26. Isoheptadecanoyl-lipoteichoic acid synthesis n=24 unlinked D-alanine substituted
   24 D-alanine + 24 ATP + Isoheptadecanoyllipoteichoic acid (n=24), linked, unsubstituted => 24 AMP + 24 H2O + Isoheptadecanoyllipoteichoic acid (n=24), linked, D-alanine substituted + 24 Diphosphate  (cytosol)
   Genes: SAG0039_RS115810

27. isoheptadecanoyl-lipoteichoic acid synthesis (n=24), linked, N-acetylglucosamine substituted, EC 2.7.8.-
   Isoheptadecanoyllipoteichoic acid (n=24), linked, unsubstituted + 24 UDP-N-acetyl-alpha-D-glucosamine(2-) <=> 24 H+ + Isoheptadecanoyllipoteichoic acid (n=24), linked, N-acetyl-D-glucosamine + 24 UDP  (cytosol)
   Genes: SAG0039_RS120200

28. phosphoglucosamine mutase, EC 5.4.2.10
   D-Glucosamine 1-phosphate <=> D-Glucosamine 6-phosphate  (cytosol)
   Genes: 1154797.3.1634_3.peg

29. Stearoyl-glycerol-3-phosphate O-acyltransferase
   Glycerol 3-phosphate + Stearoyl-CoA (n-C18:0CoA) => 1-octadecanoyl-sn-glycerol 3-phosphate + CoA  (cytosol)
   Genes: WP_001021324.1 or (SAG0039_RS121690 and SAG0039_RS120725)

30. Stearoyl-UDP-glucosyltransferase monoglucosyl
   1,2-Diacyl-sn-glycerol (dioctadecanoyl, n-C18:0) + UDPglucose => H+ + Monoglucosyl-1,2 distearoylglycerol + UDP  (cytosol)

31. Stearoyl-UDP-glucosyltransferase diglucosyl
   Monoglucosyl-1,2 distearoylglycerol + UDPglucose => Diglucosyl-1,2 distearoylglycerol + H+ + UDP  (cytosol)

32. stearoyl-lipoteichoic acid synthesis (n=24), linked, unsubstituted, EC 2.7.8.12
   24 CDPglycerol + Diglucosyl-1,2 distearoylglycerol <=> 24 CMP + 24 H+ + Stearoyllipoteichoic acid (n=24), linked, unsubstituted  (cytosol)

33. Stearoyl-lipoteichoic acsd synthesis n=24 linked glucose substituted
   Stearoyllipoteichoic acid (n=24), linked, unsubstituted + 24 UDPglucose <=> 24 H+ + Stearoyllipoteichoic acid (n=24), linked, glucose substituted + 24 UDP  (cytosol)

34. Stearoyl-lipoteichoic acid synthesis n=24 unlinked D-alanine substituted
   24 D-alanine + 24 ATP + Stearoyllipoteichoic acid (n=24), linked, unsubstituted => 24 AMP + 24 H2O + 24 Diphosphate + Stearoyllipoteichoic acid (n=24), linked, D-alanine substituted  (cytosol)
   Genes: SAG0039_RS115810

35. stearoyl-lipoteichoic acid synthesis (n=24), linked, N-acetylglucosamine substituted, EC 2.7.8.-
   Stearoyllipoteichoic acid (n=24), linked, unsubstituted + 24 UDP-N-acetyl-alpha-D-glucosamine(2-) <=> 24 H+ + Stearoyllipoteichoic acid (n=24), linked, N-acetyl-D-glucosamine + 24 UDP  (cytosol)
   Genes: SAG0039_RS120200

36. Tetradecanoyl-CoA(myristoyl)-glycerol-3-phosphate O-acyltransferase
   Glycerol 3-phosphate + Tetradecanoyl-CoA (n-C14:0CoA) <=> 1-tetradecanoyl-sn-glycerol 3-phosphate + CoA  (cytosol)
   Genes: WP_001021324.1 or (SAG0039_RS121690 and SAG0039_RS120725)

37. DTDP-4-Dehydrorhamnose 3, 5-Epimerase, EC 5.1.3.13
   dTDP-4-dehydro-6-deoxy-alpha-D-glucose(2-) => dTDP-4-dehydro-6-deoxy-L-mannose(2-)  (cytosol)
   Genes: WP_000139158.1 or SAG0039_RS118525

38. anteisoheptadecanoyl-lipoteichoic acid synthesis (n=24), linked, unsubstituted, EC 2.7.8.12
   24 CDPglycerol + Diglucosyl-1,2 dianteisoheptadecanoylglycerol <=> Anteisoheptadecanoyllipoteichoic acid (n=24), linked, unsubstituted + 24 CMP + 24 H+  (cytosol)

39. Anteisoheptadecanoyl-lipoteichoic acid synthesis n=24 linked glucose substituted
   Anteisoheptadecanoyllipoteichoic acid (n=24), linked, unsubstituted + 24 UDPglucose <=> Anteisoheptadecanoyllipoteichoic acid (n=24), linked, glucose substituted + 24 H+ + 24 UDP  (cytosol)

40. Anteisoheptadecanoyl-lipoteichoic acid synthesis n=24 unlinked D-alanine substituted
   Anteisoheptadecanoyllipoteichoic acid (n=24), linked, unsubstituted + 24 D-alanine + 24 ATP => Anteisoheptadecanoyllipoteichoic acid (n=24), linked, D-alanine substituted + 24 AMP + 24 H2O + 24 Diphosphate  (cytosol)
   Genes: SAG0039_RS115810

41. anteisoheptadecanoyl-lipoteichoic acid synthesis (n=24), linked, N-acetylglucosamine substituted, EC 2.7.8.-
   Anteisoheptadecanoyllipoteichoic acid (n=24), linked, unsubstituted + 24 UDP-N-acetyl-alpha-D-glucosamine(2-) <=> Anteisoheptadecanoyllipoteichoic acid (n=24), linked, N-acetyl-D-glucosamine + 24 H+ + 24 UDP  (cytosol)
   Genes: SAG0039_RS120200

42. Myristoyl-lipoteichoic acid synthesis n=24 unlinked D-alanine substituted
   24 D-alanine + 24 ATP + Myristoyllipoteichoic acid (n=24), linked, unsubstituted => 24 AMP + 24 H2O + Myristoyllipoteichoic acid (n=24), linked, D-alanine substituted + 24 Diphosphate  (cytosol)
   Genes: SAG0039_RS115810

43. Palmitoyl-lipoteichoic acid synthesis n=24 unlinked D-alanine substituted
   24 D-alanine + 24 ATP + Palmitoyllipoteichoic acid (n=24), linked, unsubstituted => 24 AMP + 24 H2O + Palmitoyllipoteichoic acid (n=24), linked, D-alanine substituted + 24 Diphosphate  (cytosol)
   Genes: SAG0039_RS115810

44. Anteisopentadecanoyl-lipoteichoic acid synthesis n=24 unlinked D-alanine substituted
   Anteisopentadecanoyllipoteichoic acid (n=24), linked, unsubstituted + 24 D-alanine + 24 ATP => Anteisopentadecanoyllipoteichoic acid (n=24), linked, D-alanine substituted + 24 AMP + 24 H2O + 24 Diphosphate  (cytosol)
   Genes: SAG0039_RS115810

45. Isotetradecanoyl-lipoteichoic acid synthesis n=24 unlinked D-alanine substituted
   24 D-alanine + 24 ATP + Isotetradecanoyllipoteichoic acid (n=24), linked, unsubstituted => 24 AMP + 24 H2O + Isotetradecanoyllipoteichoic acid (n=24), linked, D-alanine substituted + 24 Diphosphate  (cytosol)
   Genes: SAG0039_RS115810

46. Isopentadecanoyl-lipoteichoic acid synthesis n=24 unlinked D-alanine substituted
   24 D-alanine + 24 ATP + Isopentadecanoyllipoteichoic acid (n=24), linked, unsubstituted => 24 AMP + 24 H2O + Isopentadecanoyllipoteichoic acid (n=24), linked, D-alanine substituted + 24 Diphosphate  (cytosol)
   Genes: SAG0039_RS115810

47. Isohexadecanoyl-lipoteichoic acid synthesis n=24 unlinked D-alanine substituted
   24 D-alanine + 24 ATP + Isohexadecanoyllipoteichoic acid (n=24), linked, unsubstituted => 24 AMP + 24 H2O + Isohexadecanoyllipoteichoic acid (n=24), linked, D-alanine substituted + 24 Diphosphate  (cytosol)
   Genes: SAG0039_RS115810

48. myristoyl-lipoteichoic acid synthesis (n=24), linked, N-acetylglucosamine substituted, EC 2.7.8.-
   Myristoyllipoteichoic acid (n=24), linked, unsubstituted + 24 UDP-N-acetyl-alpha-D-glucosamine(2-) <=> 24 H+ + Myristoyllipoteichoic acid (n=24), linked, N-acetyl-D-glucosamine + 24 UDP  (cytosol)
   Genes: SAG0039_RS120200

49. palmitoyl-lipoteichoic acid synthesis (n=24), linked, N-acetylglucosamine substituted, EC 2.7.8.-
   Palmitoyllipoteichoic acid (n=24), linked, unsubstituted + 24 UDP-N-acetyl-alpha-D-glucosamine(2-) <=> 24 H+ + Palmitoyllipoteichoic acid (n=24), linked, N-acetyl-D-glucosamine + 24 UDP  (cytosol)
   Genes: SAG0039_RS120200

50. anteisopentadecanoyl-lipoteichoic acid synthesis (n=24), linked, N-acetylglucosamine substituted, EC 2.7.8.-
   Anteisopentadecanoyllipoteichoic acid (n=24), linked, unsubstituted + 24 UDP-N-acetyl-alpha-D-glucosamine(2-) <=> Anteisopentadecanoyllipoteichoic acid (n=24), linked, N-acetyl-D-glucosamine + 24 H+ + 24 UDP  (cytosol)
   Genes: SAG0039_RS120200

51. isotetradecanoyl-lipoteichoic acid synthesis (n=24), linked, N-acetylglucosamine substituted, EC 2.7.8.-
   Isotetradecanoyllipoteichoic acid (n=24), linked, unsubstituted + 24 UDP-N-acetyl-alpha-D-glucosamine(2-) <=> 24 H+ + Isotetradecanoyllipoteichoic acid (n=24), linked, N-acetyl-D-glucosamine + 24 UDP  (cytosol)
   Genes: SAG0039_RS120200

52. isopentadecanoyl-lipoteichoic acid synthesis (n=24), linked, N-acetylglucosamine substituted, EC 2.7.8.-
   Isopentadecanoyllipoteichoic acid (n=24), linked, unsubstituted + 24 UDP-N-acetyl-alpha-D-glucosamine(2-) <=> 24 H+ + Isopentadecanoyllipoteichoic acid (n=24), linked, N-acetyl-D-glucosamine + 24 UDP  (cytosol)
   Genes: SAG0039_RS120200

53. isohexadecanoyl-lipoteichoic acid synthesis (n=24), linked, N-acetylglucosamine substituted, EC 2.7.8.-
   Isohexadecanoyllipoteichoic acid (n=24), linked, unsubstituted + 24 UDP-N-acetyl-alpha-D-glucosamine(2-) <=> 24 H+ + Isohexadecanoyllipoteichoic acid (n=24), linked, N-acetyl-D-glucosamine + 24 UDP  (cytosol)
   Genes: SAG0039_RS120200

54. UDP-N-acetylenolpyruvoylglucosamine reductase, EC 1.1.1.158
   H+ + NADPH + UDP-N-acetyl-3-O-(1-carboxyvinyl)-D-glucosamine => NADP+ + UDP-N-acetylmuramate  (cytosol)
   Genes: SAG0039_RS121450 or murB [WP_000598027.1]

55. UDP-N-acetylmuramoyl-L-alanine synthetase, EC 6.3.2.8
   L-alanine + ATP + UDP-N-acetylmuramate => ADP + H+ + phosphate + UDP-N-acetylmuramoyl-L-alanine  (cytosol)
   Genes: SAG0039_RS114940

56. UDP-N-acetylmuramoyl-L-alanyl-D-glutamate synthetase, EC 6.3.2.9
   ATP + D-Glutamate + UDP-N-acetylmuramoyl-L-alanine => ADP + H+ + phosphate + UDP-N-acetylmuramoyl-L-alanyl-D-glutamate  (cytosol)
   Genes: WP_000849675.1 or SAG0039_RS119185

57. UDP-N-acetylmuramoyl-L-alanyl-D-glutamate:L-lysine ligase
   ATP + L-lysine + UDP-N-acetylmuramoyl-L-alanyl-D-glutamate <=> ADP + H+ + phosphate + UDP-N-acetylmuramoyl-L-alanyl-alpha-D-glutamyl-L-lysine  (cytosol)
   Genes: SAG0039_RS119715 or WP_000412413.1

58. UDP-N-acetylmuramoyl-L-alanyl-D-glutamyl-meso-2,6-diaminopimelate synthetase, EC 6.3.2.13
   meso-2,6-Diaminoheptanedioate + ATP + UDP-N-acetylmuramoyl-L-alanyl-D-glutamate => ADP + H+ + phosphate + UDP-N-acetylmuramoyl-L-alanyl-D-gamma-glutamyl-meso-2,6-diaminopimelate  (cytosol)

59. UDP-N-acetylmuramoyl-L-alanyl-D-glutamyl-meso-2,6-diaminopimeloyl-D-alanyl-D-alanine synthetase, EC 6.3.2.15
   D-Alanyl-D-alanine + ATP + UDP-N-acetylmuramoyl-L-alanyl-D-gamma-glutamyl-meso-2,6-diaminopimelate => ADP + H+ + phosphate + UDP-N-acetylmuramoyl-L-alanyl-D-glutamyl-meso-2,6-diaminopimeloyl-D-alanyl-D-alanine  (cytosol)

60. Undecaprenyl diphosphate synthase, EC 2.5.1.31
   Farnesyl diphosphate + 8 Isopentenyl diphosphate => 8 Diphosphate + Undecaprenyl diphosphate  (cytosol)
   Genes: SAG0039_RS116140

61. URFGTT, EC 2.1.1.-
   2-Octaprenyl-6-methoxy-1,4-benzoquinone + S-Adenosyl-L-methionine => 2-Octaprenyl-3-methyl-6-methoxy-1,4-benzoquinone + S-Adenosyl-L-homocysteine + H+  (cytosol)
   Genes: 1154797.3.476_13.peg or 1154797.3.478_13.peg

Subsystem: Cell wall biosynthesis